blankName (QuantitativeBiology/ai-hackathon-humangem): Lipoic acid metabolism
Organism: Homo sapiens
4 reactions and 3 genes.

1. MAR06397, EC 1.8.1.4
   H+ + lipoic acid + NADH ⇌ dihydrolipoate + NAD+  (cytosol)
   Genes: DLD

2. octanoyl-[acp]:protein N6-octanoyltransferase, EC 2.3.1.181
   apoA1 + octanoyl-[ACP] → [ACP] + [protein]-N6-(octanoyl)lysine  (cytosol)
   Genes: LIPT2
   Rhea 17666, 17665; KEGG R07766, R07769; MetaNetX MNXR111354

3. [protein]-N6-(octanoyl)-L-lysine:an [Fe-S] cluster scaffold protein carrying a [4Fe-4S]2+ cluster sulfurtransferase, EC 2.8.1.8
   [protein]-N6-(octanoyl)lysine + 5 H+ + 7 NADPH + 2 PAPS + 2 SAM → [protein]-N6-(lipoyl)lysine + 2 5-deoxyadenosine + 6 H2O + 2 methionine + 7 NADP+ + 2 PAP  (cytosol)
   Genes: LIAS
   Rhea 16586, 16585; KEGG R07767, R07768; MetaNetX MNXR111355

4. protein N6-(dihydrolipoyl)lysine:NAD+ oxidoreductase, EC 1.8.1.4
   [protein]-N6-(lipoyl)lysine + H+ + NADH ⇌ [protein]-N6-(dihydrolipoyl)lysine + NAD+  (cytosol)
   Genes: DLD
   KEGG R08550; MetaNetX MNXR112089

Genes: DLD, LIPT2, LIAS